AGORA2 Escherichia coli 2741950: N-glycan degradation
Organism: Escherichia coli 2741950
8 reactions and 7 genes.

reaction | equation | compartment | EC | gene rule | PMID
ANANBGANANT: CMP-N-acetylneuraminate:alpha-N-acetylneuraminyl-2,3-beta-D-galactoside alpha-2,8-N-acetylneuraminyltransferase | CMP-N-acetyl-beta-neuraminate(2-) + alpha-N-acetylneuraminosyl-(2->3)-beta-D-galactosyl-(1->4)-beta-D-glucosylceramide(1-) ⇌ CMP + GD3 + H+ | cytosol | - | EC2741950_RS03885 | -
ANANGAANT: CMP-N-acetylneuraminate:alpha-N-acetylneuraminyl-2,3-beta-D-galactoside alpha-2,8-N-acetylneuraminyltransferase | alpha-N-Acetylneuraminyl-2,3-beta-D-galactosyl-R + CMP-N-acetyl-beta-neuraminate(2-) ⇌ alpha-N-Acetylneuraminyl-2,8-alpha-N-acetylneuraminyl-2,3-beta-D- galactosyl-R + CMP + H+ | cytosol | - | EC2741950_RS03885 | -
ANH: Acylneuraminyl hydrolase | N-acetylneuraminate + GT1b ⇌ GQ1 + H2O | cytosol | - | WP_000871505.1 | -
ANMNLH: Acylneuraminyl hydrolase | N-acetylneuraminate + D-galactosyl-N-acylsphingosine + H+ ⇌ N-Acetylneuraminyl-Galactosylceramide + H2O | cytosol | - | WP_000871505.1 | -
BGALPPH: beta-L-galactose-1-phosphate phosphohydrolase | D-galactopyranose 1-phosphate + H2O ⇌ L-Galactose + phosphate | cytosol | - | WP_001299673.1 | -
DCLMPDOH: Dolichyl-beta-D-mannosyl-phosphate dolichylphosphohydrolase | Dolichyl phosphate D-mannose, human liver homolog + 10 H2O ⇌ dolichyl phosphate(2-) + 10 H+ + 10 D-Mannose | cytosol | - | WP_024170245.1 | -
GAGDGGCGH: D-Galactosyl-N-acetyl-D-galactosaminyl-(N-acetylneuraminyl)-D- galactosyl-D-glucosylceramide galactohydrolase | ganglioside GM1 + H2O ⇌ N-Acetyl-D-galactosaminyl-1,4-beta-N-acetylneuraminyl-2,3-alpha-D- galactosyl-1,4-beta-D-glucosylceramide + D-Galactose | cytosol | - | EC2741950_RS03520 | -
GALGGT: UDP-alpha-D-galactose:D-galactosyl-(1->4)-beta-D-glucosyl-R 3-beta-galactosyltransferase | D-Galactosyl-1,4-beta-D-glucosyl-R + UDP-D-galactose(2-) ⇌ D-Galactosyl-1,3-beta-D-galactosyl-1,4-beta-D-glucosyl-R + H+ + UDP | cytosol | - | EC2741950_RS02450 or WP_000139680.1 | -

Genes: EC2741950_RS03885, WP_000871505.1, WP_001299673.1, WP_024170245.1, EC2741950_RS03520, EC2741950_RS02450, WP_000139680.1